One subsystem of AGORA 1.03 Bacteroides ureolyticus DSM 20703, a genome-scale metabolic model of Bacteroides ureolyticus DSM 20703: 11 reactions and 6 genes.

reaction | equation | compartment | EC | gene rule | PMID
1-deoxy-D-xylulose 5-phosphate synthase | Glyceraldehyde 3-phosphate + H+ + pyruvate -> CO2 + 1-deoxy-D-xylulose 5-phosphate | cytosol | 2.2.1.7 | 1121102.3.peg.358 | -
1-deoxy-D-xylulose reductoisomerase, reversible | 1-deoxy-D-xylulose 5-phosphate + H+ + NADPH <-> 2-C-methyl-D-erythritol 4-phosphate + NADP+ | cytosol | - | g.29563.CDS.1113 | -
2-C-methyl-D-erythritol 4-phosphate cytidylyltransferase | 2-C-methyl-D-erythritol 4-phosphate + CTP + H+ -> 4-(cytidine 5-diphospho)-2-C-methyl-D-erythritol + Diphosphate | cytosol | 2.7.7.60 | g.29563.CDS.202 | -
4-(cytidine 5-diphospho)-2-C-methyl-D-erythritol kinase | 4-(cytidine 5-diphospho)-2-C-methyl-D-erythritol + ATP -> 2-phospho-4-(cytidine 5-diphospho)-2-C-methyl-D-erythritol + ADP + H+ | cytosol | 2.7.1.148 | g.29563.CDS.545 | -
2-C-methyl-D-erythritol 2,4-cyclodiphosphate synthase | 2-phospho-4-(cytidine 5-diphospho)-2-C-methyl-D-erythritol -> 2-C-methyl-D-erythritol 2,4-cyclodiphosphate + CMP | cytosol | 4.6.1.12 | g.29563.CDS.202 | -
2C-methyl-D-erythritol 2,4 cyclodiphosphate dehydratase | 2-C-methyl-D-erythritol 2,4-cyclodiphosphate + NADH -> 1-hydroxy-2-methyl-2-(E)-butenyl 4-diphosphate + H2O + NAD+ | cytosol | - | g.29563.CDS.1797 | -
1-hydroxy-2-methyl-2-(E)-butenyl 4-diphosphate reductase (dmpp) | 1-hydroxy-2-methyl-2-(E)-butenyl 4-diphosphate + H+ + NADH -> Dimethylallyl diphosphate + H2O + NAD+ | cytosol | 1.17.1.2 | g.29563.CDS.1576 | -
4-hydroxy-3-methylbut-2-enyl diphosphate reductase (NADP), reversible | 1-hydroxy-2-methyl-2-(E)-butenyl 4-diphosphate + H+ + NADPH <-> Dimethylallyl diphosphate + H2O + NADP+ | cytosol | - | g.29563.CDS.1576 | -
1-hydroxy-2-methyl-2-(E)-butenyl 4-diphosphate reductase (ipdp) | 1-hydroxy-2-methyl-2-(E)-butenyl 4-diphosphate + H+ + NADH -> H2O + Isopentenyl diphosphate + NAD+ | cytosol | 1.17.1.2 | g.29563.CDS.1576 | -
all-trans-Heptaprenyltransferase | all-trans-Heptaprenyl diphosphate + Isopentenyl diphosphate -> all-trans-Octaprenyl diphosphate + Diphosphate | cytosol | - | unknown gene | -
isopentenyl-diphosphateNAD(P)+ oxidoreductase | 1-hydroxy-2-methyl-2-(E)-butenyl 4-diphosphate + H+ + NADPH -> H2O + Isopentenyl diphosphate + NADP+ | cytosol | - | g.29563.CDS.1576 | -

Genes: g.29563.CDS.545, g.29563.CDS.1576, g.29563.CDS.1113, 1121102.3.peg.358, g.29563.CDS.1797, g.29563.CDS.202

Subsystem: Terpenoid backbone biosynthesis